A KEGG organism pathway
Organism: Wolbachia endosymbiont of Culex quinquefasciatus Pel (Prokaryotes > Bacteria > Alphaproteobacteria > Wolbachia)
The steps and any description are KEGG's general ones. This genome's genes are matched to them by orthology.

Reactions
* Phenol => 4-Hydroxybenzoate. 4-Hydroxybenzoate <=> Phenol + CO2 (R01238, EC 4.1.1.61). Catalysed by flavin prenyltransferase: ubiX (WP0745).

Name of this pathway: Degradation of aromatic compounds - Wolbachia endosymbiont of Culex quinquefasciatus Pel
KEGG pathway wpi01220
Class: Pathway map

Microorganisms are known to be capable of degrading diverse chemical substances including man-made chemicals in the environment that are mostly aromatic compounds. This diagram illustrates combination patterns of reaction modules for biodegradation of aromatic compounds, consisting of three main types of ring dihydroxylation modules, followed by meta- or ortho-cleavage modules, together with an optional preprocessing module for converting methyl group to carboxyl group on the aromatic ring.
